A KEGG organism pathway
Organism: Listeria monocytogenes J1816 (serotype 4b) (Prokaryotes > Bacteria > Bacilli > Listeria)
Projected from a reference pathway through KEGG orthologs, so not all of it need apply to this organism.

[Reactions]
  Lactoyl-CoA => (S)-Lactate. Lactoyl-CoA + Acetate <=> (S)-Lactate + Acetyl-CoA (R05508, EC 2.8.3.1). Catalysed by propionate CoA-transferase: LM220_10360.
  Acrylamide => Acrylic acid. Acrylic acid + Ammonia <=> Acrylamide + H2O (R05551, EC 3.5.1.4). Catalysed by amidase: LM220_08270.
  3-Vinylcatechol => 2-Hydroxy-6-oxoocta-2,4,7-trienoate. 3-Vinylcatechol + Oxygen <=> 2-Hydroxy-6-oxoocta-2,4,7-trienoate (R05404, EC 1.13.11.2). Catalysed by catechol 2,3-dioxygenase: LM220_02680.
  2-Phenylacetamide => Phenylacetic acid. 2-Phenylacetamide + H2O <=> Phenylacetic acid + Ammonia (R02540, EC 3.5.1.4). Catalysed by amidase: LM220_08270.

The pathway described above: Styrene degradation - Listeria monocytogenes J1816 (serotype 4b)
KEGG pathway lmoj00643
Class: Metabolism > Xenobiotics biodegradation and metabolism
